One subsystem of Model Exported from COBRA Toolbox (emilpaulitz/PCM), a genome-scale metabolic model of Arabidopsis thaliana: 3 reactions and 10 genes.

1. L-cysteine hydrogen-sulfide-lyase (adding HCN), EC 4.4.1.9
   Cysteine + Hydrogen cyanide <-> H+, proton + Hydrosulfide + 3-Cyano-L-alanine  (chloroplast)
   Genes: Potri.002G160800 or Potri.014G086300
   Note: Evidence and GPR from Uniprot or BRENDA

2. L-asparagine hydro-lyase (3-cyanoalanine-forming), EC 3.5.5.4, 4.2.1.65
   H2O, water + 3-Cyano-L-alanine -> L-Asparagine  (chloroplast)
   Genes: Potri.004G199600 or Potri.006G207700 or Potri.009G161001 or Potri.016G074200
   Note: Evidence and GPR from Uniprot or BRENDA

3. L-asparagine amidohydrolase, EC 3.5.1.1, 3.5.1.38, 3.5.5.4
   H2O, water + L-Asparagine -> Ammonia + Aspartate  (chloroplast)
   Genes: Potri.004G199600 or Potri.006G207700 or Potri.009G161001 or Potri.016G074200 or Potri.002G122900 or Potri.014G080600 or Potri.012G063400 or Potri.014G022900
   Note: Evidence and GPR from Uniprot or BRENDA

Genes: Potri.004G199600, Potri.006G207700, Potri.009G161001, Potri.016G074200, Potri.002G122900, Potri.014G080600, Potri.012G063400, Potri.014G022900, Potri.002G160800, Potri.014G086300

Subsystem: Cyanoamino acid metabolism